Purine metabolism in Chlamydia trachomatis IU888
Subsystem of Path2Models BMID000000142165, a genome-scale metabolic model of Chlamydia trachomatis IU888. It holds 48 reactions and 38 genes.
The model assigns no subsystems; reactions are grouped by the KEGG pathway of their KEGG reaction, so a group may be only a fragment of its pathway. Arrows are two-way because the pipeline did not curate directions.

reaction | equation | compartment | EC | gene rule | PMID
ATP:pyruvate 2-O-phosphotransferase | pyruvate + ATP <-> H(+) + ADP + phosphoenolpyruvate | intracellular | 2.7.1.40 | BN442_3341 or BN442_5081 or MetaCyc_GJU4_351_MONOMER | -
GTP:pyruvate 2-O-phosphotransferase | H(+) + pyruvate + GTP <-> H(+) + GDP(2-) + phosphoenolpyruvate | intracellular | 2.7.1.40 | BN442_3341 or BN442_5081 | -
2'-Deoxyguanosine 5'-diphosphate:oxidized-thioredoxin 2'-oxidoreductase | thioredoxin + GDP(2-) <-> thioredoxin disulfide + H2O + dGDP | intracellular | 1.17.4.1 | BN442_8401 or BN442_8411 or MetaCyc_GJU4_880_MONOMER or MetaCyc_GJU4_881_MONOMER | -
ATP:dGMP phosphotransferase | dGDP + ADP <-> ATP + dGMP(2-) | intracellular | 2.7.4.12, 2.7.4.8 | BN442_0301 | -
2'-Deoxyguanosine 5'-monophosphate phosphohydrolase | H2O + dGMP(2-) <-> 2'-deoxyguanosine + phosphate | intracellular | 3.1.3.2, 3.1.3.31, 3.1.3.5, 3.1.3.6, 3.6.1.11 | BN442_2171 | -
ATP:deoxyguanosine 5'-phosphotransferase | H(+) + dGMP(2-) + ADP <-> ATP + 2'-deoxyguanosine | intracellular | 2.7.1.113, 2.7.1.74 | BN442_2171 | -
2'-Deoxyguanosine 5'-triphosphate diphosphohydrolase | H2O + dGTP(3-) <-> H(+) + diphosphate(3-) + dGMP(2-) | intracellular | 3.5.4.25, 3.6.1.-, 3.6.1.19, 3.6.1.23, 3.6.1.55, 3.6.1.56 | BN442_6141 | -
ATP:polynucleotide adenylyltransferase | ATP + A 3'-phosphopolynucleotide <-> diphosphate(3-) + A 3'-phosphopolynucleotide | intracellular | 2.7.7.19, 2.7.7.48, 2.7.7.6 | BN442_3141 or BN442_3151 or BN442_5151 | -
polyribonucleotide:phosphate adenylyltransferase | A 3'-phosphopolynucleotide + phosphate <-> A 3'-phosphopolynucleotide + ADP | intracellular | 2.7.7.8 | BN442_8551 | -
polyribonucleotide:phosphate guanylyltransferase | A 3'-phosphopolynucleotide + phosphate <-> GDP(2-) + A 3'-phosphopolynucleotide | intracellular | 2.7.7.8 | BN442_8551 | -
GTP:RNA guanylyltransferase (DNA-directed) | A 3'-phosphopolynucleotide + GTP <-> diphosphate(3-) + A 3'-phosphopolynucleotide | intracellular | 2.7.7.48, 2.7.7.6 | BN442_3141 or BN442_3151 or BN442_5151 | -
Deoxyadenosine 5'-triphosphate:DNA deoxynucleotidyltransferase (DNA-directed) | diphosphate(3-) + DNA <-> dATP + DNA | intracellular | 2.7.7.7 | BN442_0481 or BN442_0761 or BN442_1861 or BN442_2611 or BN442_3361 or BN442_5001 or BN442_5441 or BN442_5531 | -
ATP:dADP phosphotransferase | ATP + dADP <-> dATP + ADP | intracellular | 2.7.4.6 | BN442_5081 or BN442_3341 or MetaCyc_GJU4_531_MONOMER | -
dATP:pyruvate 2-O-phosphotransferase | pyruvate + dATP <-> H(+) + dADP + phosphoenolpyruvate | intracellular | 2.7.1.40 | BN442_3341 or BN442_5081 | -
2'-Deoxyadenosine 5'-diphosphate:oxidized-thioredoxin 2'-oxidoreductase | thioredoxin + ADP <-> thioredoxin disulfide + H2O + dADP | intracellular | 1.17.4.1 | BN442_8401 or BN442_8411 or MetaCyc_GJU4_880_MONOMER or MetaCyc_GJU4_881_MONOMER | -
ATP:dAMP phosphotransferase | dADP + ADP <-> ATP + dAMP | intracellular | 2.7.4.11, 2.7.4.3 | BN442_1291 | -
2'-Deoxyadenosine 5'-monophosphate phosphohydrolase | H2O + dAMP <-> 2'-deoxyadenosine + phosphate | intracellular | 3.1.3.5 | BN442_2171 | -
ATP:deoxyadenosine 5'-phosphotransferase | H(+) + dAMP + ADP <-> ATP + 2'-deoxyadenosine | intracellular | 2.7.1.74, 2.7.1.76 | BN442_2171 | -
dGTP:pyruvate 2-O-phosphotransferase | pyruvate + dGTP(3-) <-> H(+) + dGDP + phosphoenolpyruvate | intracellular | 2.7.1.40 | BN442_3341 or BN442_5081 | -
ATP:dGDP phosphotransferase | H(+) + ATP + dGDP <-> dGTP(3-) + ADP | intracellular | 2.7.4.6 | BN442_5081 or BN442_3341 or MetaCyc_GJU4_531_MONOMER | -
Deoxyguanosine 5'-triphosphate:DNA deoxynucleotidyltransferase (DNA-directed) | diphosphate(3-) + DNA <-> dGTP(3-) + DNA | intracellular | 2.7.7.7 | BN442_0481 or BN442_0761 or BN442_1861 or BN442_2611 or BN442_3361 or BN442_5001 or BN442_5441 or BN442_5531 | -
Inosine 5'-triphosphate pyrophosphohydrolase | H2O + ITP(3-) <-> H(+) + diphosphate(3-) + IMP(2-) | intracellular | 3.6.1.-, 3.6.1.19, 3.6.1.8 | BN442_6141 | -
Inosine 5'-monophosphate phosphohydrolase | inosine + phosphate <-> IMP(2-) + H2O | intracellular | 3.1.3.1, 3.1.3.31, 3.1.3.5 | BN442_2171 or MetaCyc_GJU4_229_MONOMER | -
IMP:NAD+ oxidoreductase | H(+) + NADH(2-) + 5'-xanthylate(2-) <-> IMP(2-) + H2O + NAD(+) | intracellular | 1.1.1.205 | - | -
IMP:L-aspartate ligase (GDP-forming) | H(+) + IMP(2-) + L-aspartate(1-) + GTP <-> 2 H(+) + GDP(2-) + N(6)-(1,2-dicarboxylatoethyl)-AMP(4-) + phosphate | intracellular | 6.3.4.4 | - | -
N6-(1,2-dicarboxyethyl)AMP AMP-lyase (fumarate-forming) | AMP + fumarate(2-) <-> N(6)-(1,2-dicarboxylatoethyl)-AMP(4-) | intracellular | 4.3.2.2 | - | -
ATP:GMP phosphotransferase | H(+) + GMP(3-) + ATP <-> GDP(2-) + ADP | intracellular | 2.7.4.8 | BN442_0301 or MetaCyc_GJU4_31_MONOMER | -
ATP:GDP phosphotransferase | H(+) + GTP + ADP <-> ATP + GDP(2-) | intracellular | 2.7.4.6, 2.7.4.8 | BN442_5081 or BN442_3341 or MetaCyc_GJU4_531_MONOMER | -
GTP diphosphohydrolase (diphosphate-forming) | H2O + GTP <-> H(+) + diphosphate(3-) + GMP(3-) | intracellular | 3.5.4.25, 3.6.1.19, 3.6.1.55, 3.6.1.8, 3.6.1.9 | BN442_6141 | -
Guanosine 5'-monophosphate phosphohydrolase | guanosine + phosphate <-> GMP(3-) + H2O | intracellular | 3.1.3.1, 3.1.3.2, 3.1.3.25, 3.1.3.31, 3.1.3.5, 3.1.3.6, 3.6.1.11 | BN442_2171 or MetaCyc_GJU4_229_MONOMER | -
GMP:diphosphate 5-phospho-alpha-D-ribosyltransferase | guanine + 5-phosphoribosyl diphosphate <-> diphosphate(3-) + GMP(3-) | intracellular | 2.4.2.22, 2.4.2.7, 2.4.2.8 | - | -
Xanthosine-5'-phosphate:L-glutamine amido-ligase (AMP-forming) | H2O + 5'-xanthylate(2-) + ATP + L-glutamine zwitterion <-> 2 H(+) + diphosphate(3-) + GMP(3-) + AMP + L-glutamate | intracellular | 6.3.4.1, 6.3.5.2 | - | -
Xanthosine-5'-phosphate:ammonia ligase (AMP-forming) | 2 H(+) + diphosphate(3-) + GMP(3-) + AMP <-> NH4(+) + 5'-xanthylate(2-) + ATP | intracellular | 6.3.4.1, 6.3.5.2 | - | -
Xanthosine 5'-phosphate phosphohydrolase | H2O + 5'-xanthylate(2-) <-> xanthosine + phosphate | intracellular | 3.1.3.5 | BN442_2171 or MetaCyc_GJU4_229_MONOMER | -
XTP pyrophosphohydrolase | H(+) + diphosphate(3-) + 5'-xanthylate(2-) <-> XTP(3-) + H2O | intracellular | 3.6.1.-, 3.6.1.19 | BN442_6141 | -
2'-Deoxyinosine-5'-triphosphate pyrophosphohydrolase | dITP + H2O <-> H(+) + diphosphate(3-) + dIMP | intracellular | 3.6.1.-, 3.6.1.19 | BN442_6141 | -
AMP:diphosphate phospho-D-ribosyltransferase | adenine + 5-phosphoribosyl diphosphate <-> diphosphate(3-) + AMP | intracellular | 2.4.2.7, 2.4.2.8 | - | -
ATP:ADP phosphatransferase | ATP + ADP <-> ATP + ADP | intracellular | 2.4.2.12, 2.7.4.6, 3.6.4.10 | BN442_5081 or BN442_3341 | -
ATP:AMP phosphotransferase | AMP + ATP <-> 2 ADP | intracellular | 2.7.4.3 | BN442_1291 or MetaCyc_GJU4_132_MONOMER | -
ATP:IDP phosphotransferase | H(+) + ATP + IDP <-> ITP(3-) + ADP | intracellular | 2.7.4.6 | BN442_5081 | -
ATP:dIDP phosphotransferase | dIDP + ATP <-> dITP + ADP | intracellular | 2.7.4.6 | BN442_5081 | -
ATP phosphohydrolase | H2O + ATP <-> H(+) + ADP + phosphate | intracellular | 3.6.3.6 | BN442_3041 or BN442_3051 or BN442_3061 or BN442_3071 or BN442_3081 or BN442_3101 or MetaCyc_GJU4_935_MONOMER or MetaCyc_GJU4_641_MONOMER | -
ATP:adenylylsulfate 3'-phosphotransferase | H(+) + 3'-phosphoadenosine-5'-phosphosulfate + ADP <-> adenosine 5'-phosphosulfate + ATP | intracellular | 2.7.1.25 | BN442_7841 | -
ATP:adenosine 5'-phosphotransferase | H(+) + AMP + ADP <-> adenosine + ATP | intracellular | 2.7.1.20, 2.7.1.74 | BN442_2171 | -
Adenosine 5'-monophosphate phosphohydrolase | adenosine + phosphate <-> AMP + H2O | intracellular | 3.1.3.1, 3.1.3.2, 3.1.3.31, 3.1.3.5, 3.1.3.6, 3.6.1.11, 3.6.1.5, 3.6.1.9 | BN442_2171 or MetaCyc_GJU4_229_MONOMER | -
Adenosine:phosphate alpha-D-ribosyltransferase | adenosine + phosphate <-> adenine + alpha-D-ribose 1-phosphate(2-) | intracellular | 2.4.2.1, 2.4.2.28 | - | -
AMP phosphoribohydrolase | adenine + D-ribose 5-phosphate <-> AMP + H2O | intracellular | 3.2.2.4 | BN442_7611 or MetaCyc_GJU4_799_MONOMER | -
guanosine:phosphate alpha-D-ribosyltransferase | guanine + alpha-D-ribose 1-phosphate(2-) <-> guanosine + phosphate | intracellular | 2.4.2.1, 2.4.2.15 | - | -